ec042 (PaulineGHG/aucomana): 5-aminoimidazole ribonucleotide biosynthesis II
Organism: an organism or community that the file does not name
5 reactions and 5 genes.

1. phosphoribosylglycineamide synthetase (GLYRIBONUCSYN-RXN)
   glycine + 5-phospho-β-D-ribosylamine + ATP => H+ + ADP + phosphate + N1-(5-phospho-β-D-ribosyl)glycinamide  (cytosol)
   Genes: EC042_4372

2. phosphoribosylglycinamide formyltransferase 2 (GARTRANSFORMYL2-RXN)
   N1-(5-phospho-β-D-ribosyl)glycinamide + formate + ATP => H+ + N2-formyl-N1-(5-phospho-β-D-ribosyl)glycinamide + ADP + phosphate  (cytosol)
   Genes: EC042_2016

3. Phosphoribosylformylglycinamidine synthase (FGAMSYN-RXN)
   ATP + L-glutamine + N2-formyl-N1-(5-phospho-β-D-ribosyl)glycinamide + H2O => H+ + L-glutamate + ADP + phosphate + 2-(formamido)-N1-(5-phospho-β-D-ribosyl)acetamidine  (cytosol)
   Genes: EC042_2761

4. phosphoribosylaminoimidazole synthetase (AIRS-RXN)
   ATP + 2-(formamido)-N1-(5-phospho-β-D-ribosyl)acetamidine => H+ + ADP + phosphate + 5-amino-1-(5-phospho-β-D-ribosyl)imidazole  (cytosol)
   Genes: EC042_2700

5. amidophosphoribosyltransferase (PRPPAMIDOTRANS-RXN)
   5-phospho-β-D-ribosylamine + L-glutamate + diphosphate <=> 5-phospho-α-D-ribose 1-diphosphate + L-glutamine + H2O  (cytosol)
   Genes: EC042_2553